Arachidonic acid metabolism in Raoultella ornithinolytica B6
Subsystem of Path2Models BMID000000142584, a genome-scale metabolic model of Raoultella ornithinolytica B6. It holds 4 reactions and 5 genes.
The model assigns no subsystems; reactions are grouped by the KEGG pathway of their KEGG reaction, so a group may be only a fragment of its pathway. Arrows are two-way because the pipeline did not curate directions.

1. Glutathione: 15-HPETE oxidoreductase, EC 1.11.1.9
   15(S)-HPETE(1-) + 2 glutathione ⇌ glutathione disulfide(2-) + H2O + 15(S)-HETE(1-)  (intracellular)
   Genes: RORB6_04105 or RORB6_05960
   KEGG R07035

2. Glutathione: 5-HPETE oxidoreductase, EC 1.11.1.9
   2 glutathione + 5(S)-HPTE ⇌ glutathione disulfide(2-) + H2O + 5-hydroxy-6E,8Z,11Z,14Z-icosatetraenoate  (intracellular)
   Genes: RORB6_04105 or RORB6_05960
   KEGG R07034

3. Phosphatidylcholine 2-acylhydrolase, EC 3.1.1.4
   arachidonate + 1-acylglycerophosphocholine ⇌ a 1,2-diacyl-sn-glycero-3-phosphocholine + H2O  (intracellular)
   Genes: RORB6_17800
   KEGG R01317

4. (5-Glutamyl)-peptide:amino-acid 5-glutamyltransferase, EC 2.3.2.2
   H(+) + an L-amino acid + leukotriene C4 ⇌ 5-L-glutamyl amino acid + leukotriene D4  (intracellular)
   Genes: RORB6_09670 or RORB6_20405
   KEGG R03867